De Novo Triacylglycerol Biosynthesis TG(a-21:0/16:0/i-21:0) (SMP0106762, PW107803)

Organism: Rattus norvegicus
Category: Metabolic

Steps:
1. NADH + Dihydroxyacetone phosphate + Hydrogen Ion => NAD + Glycerol 3-phosphate; catalyst: Glycerol-3-phosphate dehydrogenase [NAD(+)], cytoplasmic (Gpd1l)
2. Anteisoheneicosanoyl-CoA + Glycerol 3-phosphate => Coenzyme A + LPA(a-21:0/0:0); catalyst: Glycerol-3-phosphate acyltransferase 2, mitochondrial (Gpat2)
3. Transport: LPA(a-21:0/0:0) [Mitochondrial Outer Membrane] => LPA(a-21:0/0:0) [Endoplasmic Reticulum Membrane]
4. Palmityl-CoA + LPA(a-21:0/0:0) => Coenzyme A + PA(a-21:0/16:0); catalyst: 1-acylglycerol-3-phosphate O-acyltransferase 1
5. Water + PA(a-21:0/16:0) => DG(a-21:0/16:0/0:0) + Phosphate; catalyst: Lipin 2
6. Isoheneicosanoyl-CoA + DG(a-21:0/16:0/0:0) => Coenzyme A + TG(a-21:0/16:0/i-21:0); catalyst: Diacylglycerol O-acyltransferase (Dgat1)

Linked pathways:
Glycolysis via Dihydroxyacetone phosphate

Proteins:
Glycerol-3-phosphate dehydrogenase [NAD(+)] (Gpd1l, D3ZAP9); Glycerol-3-phosphate acyltransferase 2, mitochondrial (Gpat2, D3ZI76); 1-acylglycerol-3-phosphate O-acyltransferase 1; Lipin 2; Diacylglycerol O-acyltransferase 1 (Dgat1, Q9ERM3)

Metabolites:
Anteisoheneicosanoyl-CoA; Coenzyme A; DG(a-21:0/16:0/0:0); Dihydroxyacetone phosphate; Glycerol 3-phosphate; Hydrogen Ion; Isoheneicosanoyl-CoA; LPA(a-21:0/0:0); NAD; NADH; PA(a-21:0/16:0); Palmityl-CoA; Phosphate; TG(a-21:0/16:0/i-21:0); Water

Summary:
A triglyceride (TG, triacylglycerol, TAG, or triacylglyceride) is an ester derived from glycerol and three fatty acids. Triglycerides are the main constituents of body fat in humans and other animals, as well as vegetable fat. They are also present in the blood to enable the bidirectional transference of adipose fat and blood glucose from the liver, and are a major component of human skin oils (Wikipedia). De novo biosynthesis of triglycerides is also known as the phosphatidic acid pathway, and it is mainly associated with the liver and adipose tissue. All membrane-localized enzymes are coloured dark green in the image. First, dihydroxyacetone phosphate (or glycerone phosphate) from glycolysis is used by the cytosolic enzyme glycerol-3-phosphate dehydrogenase [NAD(+)] to synthesize sn-glycerol 3-phosphate. Second, the mitochondrial outer membrane enzyme glycerol-3-phosphate acyltransferase esterifies an acyl-group to the sn-1 position of sn-glycerol 3-phosphate to form 1-acyl-sn-glycerol 3-phosphate (lysophosphatidic acid or LPA). The next three steps are localized to the endoplasmic reticulum membrane. The enzyme 1-acyl-sn-glycerol-3-phosphate acyltransferase converts LPA into phosphatidic acid (1,2-diacyl-sn-glycerol 3-phosphate) by esterifying an acyl-group to the sn-2 position of the glycerol backbone. Next, magnesium-dependent phosphatidate phosphatase catalyzes the conversion of phosphatidic acid into diacylglycerol. Last, the enzyme diacylglycerol O-acyltransferase synthesizes triacylglycerol from diacylglycerol and a fatty acyl-CoA.